Lysine metabolism in Leminorella grimontii ATCC 33999 = DSM 5078
Subsystem of AGORA 1.03 Leminorella grimontii ATCC 33999 = DSM 5078, a genome-scale metabolic model of Leminorella grimontii ATCC 33999 = DSM 5078. It holds 10 reactions and 15 genes.

- N2-Acetyl-L-aminoadipyl-delta-phosphate + Nicotinamide adenine dinucleotide phosphate - reduced -> N2-Acetyl-L-aminoadipate semialdehyde + Nicotinamide adenine dinucleotide phosphate + hydrogenphosphate in the cytosol. Lysine biosynthesis AAA pathway 2/AcetylCoA to Lysine, encoded by g.206563.CDS.962 or g.206563.CDS.2036.
- L-Aspartate 4-semialdehyde + pyruvate -> 2,3-Dihydrodipicolinate + 2 Water + proton in the cytosol. dihydrodipicolinate synthase, encoded by g.206563.CDS.2068 or g.206563.CDS.883 or g.206563.CDS.1354 or g.206563.CDS.786 or g.206563.CDS.453 or g.206563.CDS.1008.
- 2,3-Dihydrodipicolinate + proton + Nicotinamide adenine dinucleotide phosphate - reduced -> Nicotinamide adenine dinucleotide phosphate + 2,3,4,5-Tetrahydrodipicolinate in the cytosol. dihydrodipicolinate reductase (NADPH) (EC 1.3.1.26), encoded by g.206563.CDS.2743.
- Water + Succinyl-CoA + 2,3,4,5-Tetrahydrodipicolinate -> Coenzyme A + N-Succinyl-2-L-amino-6-oxoheptanedioate in the cytosol. tetrahydrodipicolinate succinylase (EC 2.3.1.117), encoded by g.206563.CDS.1519 or g.206563.CDS.1519.
- 2-Oxoglutarate + N-Succinyl-LL-2,6-diaminoheptanedioate <-> L-glutamate(1-) + N-Succinyl-2-L-amino-6-oxoheptanedioate in the cytosol. succinyldiaminopimelate transaminase (EC 2.6.1.17), encoded by g.206563.CDS.405.
- L-2-Amino-6-oxopimelate -> Water + proton + 2,3,4,5-Tetrahydrodipicolinate in the cytosol. L-2-Amino-6-oxopimelate conversion to 2,3,4,5-Tetrahydrodipicolinate (spontaneous), encoded by unknown gene.
- Water + N-Succinyl-LL-2,6-diaminoheptanedioate -> LL-2,6-Diaminoheptanedioate + Succinate in the cytosol. succinyl-diaminopimelate desuccinylase (EC 3.5.1.18), encoded by g.206563.CDS.1604.
- LL-2,6-Diaminoheptanedioate <-> meso-2,6-Diaminoheptanedioate in the cytosol. diaminopimelate epimerase (EC 5.1.1.7), encoded by g.206563.CDS.3000.
- meso-2,6-Diaminoheptanedioate + proton -> carbon dioxide + L-lysinium(1+) in the cytosol. diaminopimelate decarboxylase (EC 4.1.1.20), encoded by g.206563.CDS.3301.
- L-lysinium(1+) <-> (3S)-3,6-Diaminohexanoate in the cytosol. Lysine 2,3-aminomutase (EC 5.4.3.2), encoded by g.206563.CDS.3312.

Genes: g.206563.CDS.962, g.206563.CDS.2036, g.206563.CDS.3301, g.206563.CDS.3000, g.206563.CDS.2743, g.206563.CDS.2068, g.206563.CDS.883, g.206563.CDS.1354, g.206563.CDS.786, g.206563.CDS.453, g.206563.CDS.1008, g.206563.CDS.3312, g.206563.CDS.1604, g.206563.CDS.405, g.206563.CDS.1519